Shewanella_sp__S7_bc7__testmultiplegenomes_RAST_fbamodel_SEED_model (TheMEMOLab/SalmonMicrobialGenomeAtlas_SMGA): Glycine, serine and threonine metabolism
Organism: Shewanella sp. S7
26 reactions and 34 genes.
The model file names no subsystems; reactions are grouped by the subsystem or pathway that their identifiers have in BiGG, VMH, KEGG or MetaCyc, so a group may be only a fragment of its pathway.

1. ATP:L-aspartate 4-phosphotransferase (rxn00337_c0), EC 2.7.2.4
   ATP + L-Aspartate <-> ADP + 4-Phospho-L-aspartate  (cytosol_0)
   Genes: Shewanella_sp._S7_bc7__testmultiplegenomes.RAST.CDS.3911 or Shewanella_sp._S7_bc7__testmultiplegenomes.RAST.CDS.1254 or Shewanella_sp._S7_bc7__testmultiplegenomes.RAST.CDS.1829 or Shewanella_sp._S7_bc7__testmultiplegenomes.RAST.CDS.3168

2. L-Aspartate-4-semialdehyde:NADP+ oxidoreductase (phosphorylating) (rxn01643_c0), EC 1.2.1.11
   NADPH + H+ + 4-Phospho-L-aspartate -> NADP + Phosphate + L-Aspartate4-semialdehyde  (cytosol_0)
   Genes: Shewanella_sp._S7_bc7__testmultiplegenomes.RAST.CDS.897

3. L-Homoserine:NAD+ oxidoreductase (rxn01301_c0), EC 1.1.1.3
   NAD + L-Homoserine <-> NADH + H+ + L-Aspartate4-semialdehyde  (cytosol_0)
   Genes: Shewanella_sp._S7_bc7__testmultiplegenomes.RAST.CDS.3168 or Shewanella_sp._S7_bc7__testmultiplegenomes.RAST.CDS.3911

4. L-Homoserine:NADP+ oxidoreductase (rxn01302_c0), EC 1.1.1.3
   NADP + L-Homoserine <-> NADPH + H+ + L-Aspartate4-semialdehyde  (cytosol_0)
   Genes: Shewanella_sp._S7_bc7__testmultiplegenomes.RAST.CDS.3911 or Shewanella_sp._S7_bc7__testmultiplegenomes.RAST.CDS.3168

5. ATP:(R)-glycerate 3-phosphotransferase (rxn01102_c0), EC 2.7.1.31
   ATP + Glycerate -> ADP + H+ + 3-Phosphoglycerate  (cytosol_0)
   Genes: Shewanella_sp._S7_bc7__testmultiplegenomes.RAST.CDS.4227

6. 3-Phospho-D-glycerate:NAD+ 2-oxidoreductase (rxn01101_c0), EC 1.1.1.95
   NAD + 3-Phosphoglycerate <-> NADH + H+ + 3-Phosphonooxypyruvate  (cytosol_0)
   Genes: Shewanella_sp._S7_bc7__testmultiplegenomes.RAST.CDS.3696 or Shewanella_sp._S7_bc7__testmultiplegenomes.RAST.CDS.3422 or Shewanella_sp._S7_bc7__testmultiplegenomes.RAST.CDS.1898

7. 3-Phosphoserine:2-oxoglutarate aminotransferase (rxn02914_c0), EC 2.6.1.52
   2-Oxoglutarate + phosphoserine <-> L-Glutamate + 3-Phosphonooxypyruvate  (cytosol_0)
   Genes: Shewanella_sp._S7_bc7__testmultiplegenomes.RAST.CDS.408

8. Aminoacetone:oxygen oxidoreductase(deaminating)(flavin-containing) (rxn01833_c0), EC 1.4.3.21, 1.4.3.4
   H2O + O2 + Aminoacetone -> NH3 + H2O2 + 2-Oxopropanal  (cytosol_0)
   Genes: Shewanella_sp._S7_bc7__testmultiplegenomes.RAST.CDS.1194

9. ATP:L-homoserine O-phosphotransferase (rxn01300_c0), EC 2.7.1.39
   ATP + L-Homoserine -> ADP + H+ + O-Phospho-L-homoserine  (cytosol_0)
   Genes: Shewanella_sp._S7_bc7__testmultiplegenomes.RAST.CDS.3912

10. O phospho L homoserine phosphate lyase adding waterL threonine forming (rxn01069_c0), EC 4.2.3.1, 4.2.99.2
   H2O + O-Phospho-L-homoserine -> Phosphate + L-Threonine  (cytosol_0)
   Genes: Shewanella_sp._S7_bc7__testmultiplegenomes.RAST.CDS.3913

11. L threonine ammonia lyase 2 oxobutanoate forming (rxn00737_c0), EC 4.3.1.19
   L-Threonine -> NH3 + 2-Oxobutyrate  (cytosol_0)
   Genes: Shewanella_sp._S7_bc7__testmultiplegenomes.RAST.CDS.2163

12. L-Threonine:NAD+ oxidoreductase (rxn01068_c0), EC 1.1.1.103
   NAD + L-Threonine <-> NADH + H+ + L-2-Amino-acetoacetate  (cytosol_0)
   Genes: Shewanella_sp._S7_bc7__testmultiplegenomes.RAST.CDS.2550

13. O phospho L serine phosphohydrolase (rxn00420_c0), EC 3.1.3.3
   H2O + phosphoserine -> Phosphate + L-Serine  (cytosol_0)
   Genes: Shewanella_sp._S7_bc7__testmultiplegenomes.RAST.CDS.1397 or Shewanella_sp._S7_bc7__testmultiplegenomes.RAST.CDS.4225

14. L-serine ammonia-lyase (rxn00165_c0), EC 4.2.1.13, 4.3.1.17, 4.3.1.19
   L-Serine -> NH3 + Pyruvate  (cytosol_0)
   Genes: (Shewanella_sp._S7_bc7__testmultiplegenomes.RAST.CDS.496 and Shewanella_sp._S7_bc7__testmultiplegenomes.RAST.CDS.496) or Shewanella_sp._S7_bc7__testmultiplegenomes.RAST.CDS.2163

15. L-Serine:pyruvate aminotransferase (rxn00422_c0), EC 2.6.1.51
   Pyruvate + L-Serine <-> L-Alanine + Hydroxypyruvate  (cytosol_0)
   Genes: Shewanella_sp._S7_bc7__testmultiplegenomes.RAST.CDS.2162

16. 5,10-Methylenetetrahydrofolate:glycine hydroxymethyltransferase (rxn00692_c0), EC 2.1.2.1
   H2O + Glycine + 5-10-Methylenetetrahydrofolate <-> L-Serine + Tetrahydrofolate  (cytosol_0)
   Genes: Shewanella_sp._S7_bc7__testmultiplegenomes.RAST.CDS.1294

17. L serine hydro lyase adding 1 C indol 3 ylglycerol 3 phosphate L tryptophan and glyceraldehyde 3 phosphate forming (rxn01964_c0), EC 4.2.1.20
   L-Serine + Indoleglycerol phosphate -> H2O + L-Tryptophan + Glyceraldehyde3-phosphate  (cytosol_0)
   Genes: Shewanella_sp._S7_bc7__testmultiplegenomes.RAST.CDS.860 and Shewanella_sp._S7_bc7__testmultiplegenomes.RAST.CDS.859

18. S aminomethyldihydrolipoylprotein 6S tetrahydrofolate aminomethyltransferase ammonia forming (rxn06600_c0), EC 2.1.2.10
   Tetrahydrofolate + S-Aminomethyldihydrolipoylprotein -> NH3 + 5-10-Methylenetetrahydrofolate + Dihydrolipolprotein  (cytosol_0)
   Genes: Shewanella_sp._S7_bc7__testmultiplegenomes.RAST.CDS.1790 and Shewanella_sp._S7_bc7__testmultiplegenomes.RAST.CDS.1789

19. dihydrolipoylprotein:NAD+ oxidoreductase (rxn06493_c0), EC 1.8.1.4
   NAD + Dihydrolipolprotein <-> NADH + H+ + Lipoylprotein  (cytosol_0)
   Genes: Shewanella_sp._S7_bc7__testmultiplegenomes.RAST.CDS.2046

20. glycine lipoylprotein oxidoreductase decarboxylating and acceptor aminomethylating (rxn06377_c0), EC 1.4.4.2
   Glycine + H+ + Lipoylprotein -> CO2 + S-Aminomethyldihydrolipoylprotein  (cytosol_0)
   Genes: Shewanella_sp._S7_bc7__testmultiplegenomes.RAST.CDS.1788 or Shewanella_sp._S7_bc7__testmultiplegenomes.RAST.CDS.1787

21. L-Allothreonine acetaldehyde-lyase (rxn04142_c0), EC 4.1.2.48, 4.1.2.49, 4.1.2.5
   L-Allothreonine <-> Glycine + Acetaldehyde  (cytosol_0)
   Genes: Shewanella_sp._S7_bc7__testmultiplegenomes.RAST.CDS.1154

22. L threonine acetaldehyde lyase glycine forming (rxn00541_c0), EC 4.1.2.5
   Glycine + Acetaldehyde -> L-Threonine  (cytosol_0)
   Genes: Shewanella_sp._S7_bc7__testmultiplegenomes.RAST.CDS.1154

23. Acetyl CoA glycine C acetyltransferase (rxn00274_c0), EC 2.3.1.29
   Acetyl-CoA + Glycine -> CoA + L-2-Amino-acetoacetate  (cytosol_0)
   Genes: Shewanella_sp._S7_bc7__testmultiplegenomes.RAST.CDS.2549

24. choline dehydrogenase (rxn10770_c0), EC 1.1.1.1
   NAD + Choline <-> NADH + H+ + Betaine aldehyde  (cytosol_0)
   Genes: Shewanella_sp._S7_bc7__testmultiplegenomes.RAST.CDS.3958 or (Shewanella_sp._S7_bc7__testmultiplegenomes.RAST.CDS.3954 or Shewanella_sp._S7_bc7__testmultiplegenomes.RAST.CDS.39 or Shewanella_sp._S7_bc7__testmultiplegenomes.RAST.CDS.112)

25. p-cumic alcohol:NAD+ oxidoreductase (rxn01867_c0), EC 1.2.1.8
   H2O + NAD + Betaine aldehyde -> NADH + 2 H+ + BET  (cytosol_0)
   Genes: Shewanella_sp._S7_bc7__testmultiplegenomes.RAST.CDS.3957

26. p-Cumic alcohol:NADP+ oxidoreductase (rxn01868_c0), EC 1.2.1.8
   H2O + NADP + Betaine aldehyde -> NADPH + 2 H+ + BET  (cytosol_0)
   Genes: Shewanella_sp._S7_bc7__testmultiplegenomes.RAST.CDS.3957

Genes: Shewanella_sp._S7_bc7__testmultiplegenomes.RAST.CDS.2046, Shewanella_sp._S7_bc7__testmultiplegenomes.RAST.CDS.3957, Shewanella_sp._S7_bc7__testmultiplegenomes.RAST.CDS.496, Shewanella_sp._S7_bc7__testmultiplegenomes.RAST.CDS.2163, Shewanella_sp._S7_bc7__testmultiplegenomes.RAST.CDS.3911, Shewanella_sp._S7_bc7__testmultiplegenomes.RAST.CDS.1254, Shewanella_sp._S7_bc7__testmultiplegenomes.RAST.CDS.1829, Shewanella_sp._S7_bc7__testmultiplegenomes.RAST.CDS.3168, Shewanella_sp._S7_bc7__testmultiplegenomes.RAST.CDS.4227, Shewanella_sp._S7_bc7__testmultiplegenomes.RAST.CDS.1294, Shewanella_sp._S7_bc7__testmultiplegenomes.RAST.CDS.1194, Shewanella_sp._S7_bc7__testmultiplegenomes.RAST.CDS.897, Shewanella_sp._S7_bc7__testmultiplegenomes.RAST.CDS.2162, Shewanella_sp._S7_bc7__testmultiplegenomes.RAST.CDS.3912, Shewanella_sp._S7_bc7__testmultiplegenomes.RAST.CDS.1397, Shewanella_sp._S7_bc7__testmultiplegenomes.RAST.CDS.4225, Shewanella_sp._S7_bc7__testmultiplegenomes.RAST.CDS.3913, Shewanella_sp._S7_bc7__testmultiplegenomes.RAST.CDS.1788, Shewanella_sp._S7_bc7__testmultiplegenomes.RAST.CDS.1787, Shewanella_sp._S7_bc7__testmultiplegenomes.RAST.CDS.3696, Shewanella_sp._S7_bc7__testmultiplegenomes.RAST.CDS.3422, Shewanella_sp._S7_bc7__testmultiplegenomes.RAST.CDS.1898, Shewanella_sp._S7_bc7__testmultiplegenomes.RAST.CDS.1790, Shewanella_sp._S7_bc7__testmultiplegenomes.RAST.CDS.1789, Shewanella_sp._S7_bc7__testmultiplegenomes.RAST.CDS.2550, Shewanella_sp._S7_bc7__testmultiplegenomes.RAST.CDS.1154, Shewanella_sp._S7_bc7__testmultiplegenomes.RAST.CDS.3958, Shewanella_sp._S7_bc7__testmultiplegenomes.RAST.CDS.3954, Shewanella_sp._S7_bc7__testmultiplegenomes.RAST.CDS.39, Shewanella_sp._S7_bc7__testmultiplegenomes.RAST.CDS.112, Shewanella_sp._S7_bc7__testmultiplegenomes.RAST.CDS.860, Shewanella_sp._S7_bc7__testmultiplegenomes.RAST.CDS.859, Shewanella_sp._S7_bc7__testmultiplegenomes.RAST.CDS.2549, Shewanella_sp._S7_bc7__testmultiplegenomes.RAST.CDS.408